Biosynthesis of secondary metabolites - Azoarcus sp. DN11 (part 3 of 3)
KEGG pathway azd01110
Organism: Azoarcus sp. DN11 (Prokaryotes > Bacteria > Betaproteobacteria > Azoarcus)
The steps and any description are KEGG's general ones. This genome's genes are matched to them by orthology.

[Further reactions]
1,2-Diacyl-sn-glycerol <=> Phosphatidate. ATP + 1,2-Diacyl-sn-glycerol <=> ADP + Phosphatidate (R02240, EC 2.7.1.107). Catalysed by diacylglycerol kinase (ATP): CDA09_18310.
Phosphatidylethanolamine <=> Phosphatidyl-N-methylethanolamine. S-Adenosyl-L-methionine + Phosphatidylethanolamine <=> S-Adenosyl-L-homocysteine + Phosphatidyl-N-methylethanolamine (R02056, EC 2.1.1.17). Catalysed by phosphatidylethanolamine/phosphatidyl-N-methylethanolamine N-methyltransferase: CDA09_00830, CDA09_18410.
Phosphatidyl-N-methylethanolamine <=> Phosphatidyl-N-dimethylethanolamine. S-Adenosyl-L-methionine + Phosphatidyl-N-methylethanolamine <=> S-Adenosyl-L-homocysteine + Phosphatidyl-N-dimethylethanolamine (R03424, EC 2.1.1.71). Catalysed by phosphatidylethanolamine/phosphatidyl-N-methylethanolamine N-methyltransferase: CDA09_00830, CDA09_18410.
Phosphatidyl-N-dimethylethanolamine <=> Phosphatidylcholine. S-Adenosyl-L-methionine + Phosphatidyl-N-dimethylethanolamine <=> S-Adenosyl-L-homocysteine + Phosphatidylcholine (R01320, EC 2.1.1.71). Catalysed by phosphatidylethanolamine/phosphatidyl-N-methylethanolamine N-methyltransferase: CDA09_00830, CDA09_18410.
ADP <=> ATP. ATP + NDP <=> ADP + Nucleoside triphosphate (R00331, EC 2.7.4.6). Catalysed by nucleoside-diphosphate kinase: CDA09_04400.
L-Ornithine <=> L-Glutamate 5-semialdehyde. L-Ornithine + 2-Oxoglutarate <=> L-Glutamate 5-semialdehyde + L-Glutamate (R00667, EC 2.6.1.13). Catalysed by ornithine--oxo-acid transaminase: rocD (CDA09_02145).
L-Glutamate 5-semialdehyde <=> L-Glutamyl 5-phosphate. L-Glutamate 5-semialdehyde + Orthophosphate + NADP+ <=> L-Glutamyl 5-phosphate + NADPH + H+ (R03313, EC 1.2.1.41). Catalysed by glutamate-5-semialdehyde dehydrogenase: CDA09_03725.
N-Acetyl-L-glutamate 5-semialdehyde <=> N-Acetyl-L-glutamate 5-phosphate. N-Acetyl-L-glutamate 5-semialdehyde + Orthophosphate + NADP+ <=> N-Acetyl-L-glutamate 5-phosphate + NADPH + H+ (R03443, EC 1.2.1.38). Catalysed by N-acetyl-gamma-glutamyl-phosphate reductase: CDA09_05555.
S-Adenosylmethioninamine + Putrescine <=> Spermidine. S-Adenosylmethioninamine + Putrescine <=> 5'-Methylthioadenosine + Spermidine (R01920, EC 2.5.1.16). Catalysed by spermidine synthase: CDA09_03270, CDA09_11930, CDA09_23015.
L-Ornithine <=> L-Proline. L-Ornithine <=> L-Proline + Ammonia (R00671, EC 4.3.1.12). Catalysed by ornithine cyclodeaminase: CDA09_05625.
sn-Glycerol 3-phosphate <=> Glycerone phosphate. sn-Glycerol 3-phosphate + NAD+ <=> Glycerone phosphate + NADH + H+ (R00842, EC 1.1.1.94). Catalysed by glycerol-3-phosphate dehydrogenase (NAD(P)+): CDA09_05260.
sn-Glycerol 3-phosphate <=> Glycerone phosphate. sn-Glycerol 3-phosphate + NADP+ <=> Glycerone phosphate + NADPH + H+ (R00844, EC 1.1.1.94). Catalysed by glycerol-3-phosphate dehydrogenase (NAD(P)+): CDA09_05260.
sn-Glycerol 3-phosphate <=> Glycerone phosphate. sn-Glycerol 3-phosphate + FAD <=> Glycerone phosphate + FADH2 (R00848, EC 1.1.5.3). Catalysed by glycerol-3-phosphate dehydrogenase: CDA09_03375; glycerol-3-phosphate dehydrogenase subunit C: CDA09_05515.
sn-Glycerol 3-phosphate <=> 1-Acyl-sn-glycerol 3-phosphate. Acyl phosphate + sn-Glycerol 3-phosphate <=> 1-Acyl-sn-glycerol 3-phosphate + Orthophosphate (R12241, EC 2.3.1.275). Catalysed by acyl phosphate:glycerol-3-phosphate acyltransferase: CDA09_03695.
D-Ribulose 5-phosphate <=> D-Xylulose 5-phosphate (R01529, EC 5.1.3.1). Catalysed by ribulose-phosphate 3-epimerase: CDA09_17985.
2-Polyprenyl-6-methoxyphenol <=> 2-Polyprenyl-6-methoxy-1,4-benzoquinone. 2-Polyprenyl-6-methoxyphenol + Oxygen <=> 2-Polyprenyl-6-methoxy-1,4-benzoquinone + H2O (R08773, EC 1.14.13.-). Catalysed by 2-octaprenyl-6-methoxyphenol hydroxylase: CDA09_05015.
2-Polyprenyl-6-methoxy-1,4-benzoquinone <=> 2-Polyprenyl-3-methyl-6-methoxy-1,4-benzoquinone. 2-Polyprenyl-6-methoxy-1,4-benzoquinone + S-Adenosyl-L-methionine <=> 2-Polyprenyl-3-methyl-6-methoxy-1,4-benzoquinone + S-Adenosyl-L-homocysteine (R08774). Catalysed by demethylmenaquinone methyltransferase / 2-methoxy-6-polyprenyl-1,4-benzoquinol methylase: CDA09_00515.
2-Polyprenyl-3-methyl-6-methoxy-1,4-benzoquinone <=> 2-Polyprenyl-3-methyl-5-hydroxy-6-methoxy-1,4-benzoquinone. 2-Polyprenyl-3-methyl-6-methoxy-1,4-benzoquinone + Reduced acceptor + Oxygen <=> 2-Polyprenyl-3-methyl-5-hydroxy-6-methoxy-1,4-benzoquinone + Acceptor + H2O (R08775, EC 1.14.13.-). Catalysed by 3-demethoxyubiquinol 3-hydroxylase: CDA09_05530.
D-Fructose 6-phosphate <=> D-Fructose 1,6-bisphosphate. ATP + D-Fructose 6-phosphate <=> ADP + D-Fructose 1,6-bisphosphate (R00756, EC 2.7.1.11). Catalysed by ATP-dependent phosphofructokinase / diphosphate-dependent phosphofructokinase: CDA09_05970.
D-Fructose 1,6-bisphosphate <=> Glycerone phosphate + D-Glyceraldehyde 3-phosphate (R01068, EC 4.1.2.13). Catalysed by fructose-bisphosphate aldolase, class II: CDA09_05130, CDA09_11605.
D-Glyceraldehyde 3-phosphate <=> Glycerone phosphate (R01015, EC 5.3.1.1). Catalysed by triosephosphate isomerase (TIM): CDA09_16245.
D-Glyceraldehyde 3-phosphate <=> 3-Phospho-D-glyceroyl phosphate. D-Glyceraldehyde 3-phosphate + Orthophosphate + NAD+ <=> 3-Phospho-D-glyceroyl phosphate + NADH + H+ (R01061, EC 1.2.1.12). Catalysed by glyceraldehyde 3-phosphate dehydrogenase (phosphorylating): gap (CDA09_05160), gap (CDA09_11595).
D-Glyceraldehyde 3-phosphate + D-Fructose 6-phosphate <=> D-Erythrose 4-phosphate + D-Xylulose 5-phosphate. D-Fructose 6-phosphate + D-Glyceraldehyde 3-phosphate <=> D-Erythrose 4-phosphate + D-Xylulose 5-phosphate (R01067, EC 2.2.1.1). Catalysed by transketolase: tkt (CDA09_05165), tkt (CDA09_11590).
D-Glyceraldehyde 3-phosphate + Sedoheptulose 7-phosphate <=> D-Xylulose 5-phosphate + D-Ribose 5-phosphate. Sedoheptulose 7-phosphate + D-Glyceraldehyde 3-phosphate <=> D-Ribose 5-phosphate + D-Xylulose 5-phosphate (R01641, EC 2.2.1.1). Catalysed by transketolase: tkt.
D-Ribose 5-phosphate <=> 5-Phospho-alpha-D-ribose 1-diphosphate. ATP + D-Ribose 5-phosphate <=> AMP + 5-Phospho-alpha-D-ribose 1-diphosphate (R01049, EC 2.7.6.1). Catalysed by ribose-phosphate pyrophosphokinase: CDA09_04025, CDA09_21145.
D-Ribose 5-phosphate <=> D-Ribulose 5-phosphate (R01056, EC 5.3.1.6). Catalysed by ribose 5-phosphate isomerase A: CDA09_05210.
D-Glyceraldehyde 3-phosphate + Sedoheptulose 7-phosphate <=> D-Erythrose 4-phosphate + D-Fructose 6-phosphate. Sedoheptulose 7-phosphate + D-Glyceraldehyde 3-phosphate <=> D-Erythrose 4-phosphate + D-Fructose 6-phosphate (R08575, EC 2.2.1.2). Catalysed by transaldolase: tal (CDA09_05750).
D-Fructose 6-phosphate <=> D-Fructose 1,6-bisphosphate. D-Fructose 1,6-bisphosphate + H2O <=> D-Fructose 6-phosphate + Orthophosphate (R00762, EC 3.1.3.11). Catalysed by fructose-1,6-bisphosphatase I / sedoheptulose-1,7-bisphosphatase: CDA09_11580; fructose-1,6-bisphosphatase I: CDA09_04660.
D-Fructose 6-phosphate <=> D-Fructose 1,6-bisphosphate. Diphosphate + D-Fructose 6-phosphate <=> Orthophosphate + D-Fructose 1,6-bisphosphate (R00764, EC 2.7.1.90). Catalysed by ATP-dependent phosphofructokinase / diphosphate-dependent phosphofructokinase: CDA09_05970.
2-Oxoadipate <=> Glutaryl-CoA. 2-Oxoadipate + CoA + NAD+ <=> Glutaryl-CoA + CO2 + NADH + H+ (R01933, EC 1.2.1.-). Catalysed by dihydrolipoyl dehydrogenase: lpdA; 2-oxoglutarate dehydrogenase E2 component (dihydrolipoamide succinyltransferase): CDA09_13185.
Glutaryl-CoA <=> Crotonoyl-CoA. Glutaryl-CoA + Electron-transferring flavoprotein <=> Crotonoyl-CoA + Reduced electron-transferring flavoprotein + CO2 (R02488, EC 1.3.8.6). Catalysed by glutaryl-CoA dehydrogenase: CDA09_00150.
Indole <=> L-Tryptophan. L-Serine + Indole <=> L-Tryptophan + H2O (R00674, EC 4.2.1.20). Catalysed by tryptophan synthase alpha chain: CDA09_16420; tryptophan synthase beta chain: trpB; tryptophan synthase beta chain: CDA09_03910.
L-Arginine <=> Urea + L-Ornithine. L-Arginine + H2O <=> L-Ornithine + Urea (R00551, EC 3.5.3.1). Catalysed by arginase: rocF (CDA09_07925).
L-Arginine <=> Agmatine. L-Arginine <=> Agmatine + CO2 (R00566, EC 4.1.1.19). Catalysed by arginine decarboxylase: CDA09_03820.
Propanoyl-CoA <=> (S)-Methylmalonyl-CoA. ATP + Propanoyl-CoA + HCO3- <=> ADP + Orthophosphate + (S)-Methylmalonyl-CoA (R01859, EC 6.4.1.3). Catalysed by propionyl-CoA carboxylase alpha subunit: accC (CDA09_19905); propionyl-CoA carboxylase beta subunit: CDA09_19910.
Prephenate <=> 3-(4-Hydroxyphenyl)pyruvate. Prephenate + NAD+ <=> 3-(4-Hydroxyphenyl)pyruvate + CO2 + NADH + H+ (R01728, EC 1.3.1.12). Catalysed by prephenate dehydrogenase: CDA09_17565.
Isocitrate <=> Oxalosuccinate. Isocitrate + NADP+ <=> Oxalosuccinate + NADPH + H+ (R01899, EC 1.1.1.42). Catalysed by isocitrate dehydrogenase: CDA09_03485, CDA09_03490.
Oxalosuccinate <=> 2-Oxoglutarate. Oxalosuccinate <=> 2-Oxoglutarate + CO2 (R00268, EC 1.1.1.42). Catalysed by isocitrate dehydrogenase: CDA09_03485, CDA09_03490.
(S)-Malate <=> Fumarate. (S)-Malate <=> Fumarate + H2O (R01082, EC 4.2.1.2). Catalysed by fumarate hydratase, class I: CDA09_08925; fumarate hydratase, class II: fumC (CDA09_19930).
D-Glucose 1-phosphate <=> alpha-D-Glucose 6-phosphate (R00959, EC 5.4.2.2). Catalysed by phosphomannomutase / phosphoglucomutase: CDA09_05385.
alpha-D-Glucose 6-phosphate <=> beta-D-Glucose 6-phosphate (R02739, EC 5.1.3.15, 5.3.1.9). Catalysed by glucose-6-phosphate 1-epimerase: CDA09_14505; glucose-6-phosphate isomerase: CDA09_08715.
alpha-D-Glucose 6-phosphate <=> beta-D-Fructose 6-phosphate (R02740, EC 5.3.1.9). Catalysed by glucose-6-phosphate isomerase: CDA09_08715.
alpha-D-Glucose 6-phosphate <=> D-Fructose 6-phosphate (R13199, EC 5.3.1.9). Catalysed by glucose-6-phosphate isomerase: CDA09_08715.
D-Glucose 1-phosphate <=> D-Glucose 6-phosphate (R08639, EC 5.4.2.2). Catalysed by phosphomannomutase / phosphoglucomutase: CDA09_05385.
D-Glucose 6-phosphate <=> D-Glucose. ATP + D-Glucose <=> ADP + D-Glucose 6-phosphate (R00299, EC 2.7.1.2). Catalysed by glucokinase: CDA09_08845.
D-Glucose 6-phosphate <=> D-Fructose 6-phosphate (R00771, EC 5.3.1.9). Catalysed by glucose-6-phosphate isomerase: CDA09_08715.
1D-myo-Inositol 3-phosphate <=> myo-Inositol. 1D-myo-Inositol 3-phosphate + H2O <=> myo-Inositol + Orthophosphate (R01187, EC 3.1.3.25). Catalysed by myo-inositol-1(or 4)-monophosphatase: CDA09_05175, CDA09_14990.
L-Homoserine <=> O-Succinyl-L-homoserine. Succinyl-CoA + L-Homoserine <=> CoA + O-Succinyl-L-homoserine (R01777, EC 2.3.1.46). Catalysed by homoserine O-acetyltransferase/O-succinyltransferase: CDA09_22810.
Succinate <=> Succinyl-CoA. ATP + Succinate + CoA <=> ADP + Orthophosphate + Succinyl-CoA (R00405, EC 6.2.1.5). Catalysed by succinyl-CoA synthetase alpha subunit: CDA09_04375; succinyl-CoA synthetase beta subunit: CDA09_04370.
Succinate <=> Fumarate. Quinone + Succinate <=> Hydroquinone + Fumarate (R02164, EC 1.3.5.1). Catalysed by succinate dehydrogenase flavoprotein subunit: sdhA (CDA09_13210); succinate dehydrogenase iron-sulfur subunit: sdhB (CDA09_12985), sdhB (CDA09_13205); succinate dehydrogenase cytochrome b subunit: sdhC (CDA09_12975), sdhC (CDA09_13220); succinate dehydrogenase membrane anchor subunit: sdhD (CDA09_12980), sdhD (CDA09_13215).
Succinate <=> Succinyl-CoA. Succinyl-CoA + Acetate <=> Acetyl-CoA + Succinate (R10343, EC 2.8.3.18). Catalysed by succinyl-CoA:acetate CoA-transferase: CDA09_20195.
L-Threonine <=> 2-Oxobutanoate. L-Threonine <=> 2-Oxobutanoate + Ammonia (R00996, EC 4.3.1.19). Catalysed by threonine dehydratase: ilvA, CDA09_21255.
Fe-coproporphyrin III <=> Coproporphyrin III. Fe-coproporphyrin III + 2 H+ <=> Coproporphyrin III + Fe2+ (R11329, EC 4.99.1.9). Catalysed by protoporphyrin/coproporphyrin ferrochelatase: CDA09_16335.
Aminofructose 6-phosphate <=> Iminoerythrose 4-phosphate. Aminofructose 6-phosphate + D-Ribose 5-phosphate <=> Iminoerythrose 4-phosphate + Sedoheptulose 7-phosphate (R06590, EC 2.2.1.1). Catalysed by transketolase: tkt.
AMP <=> ADP. ATP + AMP <=> 2 ADP (R00127, EC 2.7.4.3). Catalysed by adenylate kinase: CDA09_05965.
IMP <=> 1-(5'-Phosphoribosyl)-5-formamido-4-imidazolecarboxamide. IMP + H2O <=> 1-(5'-Phosphoribosyl)-5-formamido-4-imidazolecarboxamide (R01127, EC 3.5.4.10). Catalysed by phosphoribosylaminoimidazolecarboxamide formyltransferase / IMP cyclohydrolase: CDA09_05000.
IMP <=> Xanthosine 5'-phosphate. IMP + NAD+ + H2O <=> Xanthosine 5'-phosphate + NADH + H+ (R01130, EC 1.1.1.205). Catalysed by IMP dehydrogenase: CDA09_13080.
Xanthosine 5'-phosphate <=> Xanthine. Xanthosine 5'-phosphate + Diphosphate <=> Xanthine + 5-Phospho-alpha-D-ribose 1-diphosphate (R02142, EC 2.4.2.8). Catalysed by hypoxanthine phosphoribosyltransferase: CDA09_20985.
Xanthosine 5'-phosphate <=> Xanthosine. Xanthosine 5'-phosphate + H2O <=> Xanthosine + Orthophosphate (R02719, EC 3.1.3.5). Catalysed by 5'/3'-nucleotidase: CDA09_17425.
Xanthosine <=> Xanthine. Xanthosine + Orthophosphate <=> Xanthine + alpha-D-Ribose 1-phosphate (R02297, EC 2.4.2.1). Catalysed by purine/pyrimidine-nucleoside phosphorylase: CDA09_06020.
L-Asparagine <=> L-Aspartate. L-Asparagine + H2O <=> L-Aspartate + Ammonia (R00485, EC 3.5.1.1, 3.5.1.38). Catalysed by L-asparaginase: CDA09_20590; glutamin-(asparagin-)ase: CDA09_06580.
Sulfate <=> Adenylyl sulfate. ATP + Sulfate <=> Diphosphate + Adenylyl sulfate (R00529, EC 2.7.7.4). Catalysed by bifunctional enzyme CysN/CysC: CDA09_04915; sulfate adenylyltransferase subunit 1: CDA09_20625; sulfate adenylyltransferase subunit 2: CDA09_04920, CDA09_20620.
L-Asparagine <=> L-Aspartate. ATP + L-Aspartate + L-Glutamine + H2O <=> AMP + Diphosphate + L-Asparagine + L-Glutamate (R00578, EC 6.3.5.4). Catalysed by asparagine synthase (glutamine-hydrolysing): asnB (CDA09_02570).
Ethanol <=> Acetaldehyde. Ethanol + NAD+ <=> Acetaldehyde + NADH + H+ (R00754, EC 1.1.1.1). Catalysed by S-(hydroxymethyl)glutathione dehydrogenase / alcohol dehydrogenase: CDA09_09120.
5-Phosphoribosylamine <=> 5-Phospho-alpha-D-ribose 1-diphosphate. 5-Phosphoribosylamine + Diphosphate + L-Glutamate <=> L-Glutamine + 5-Phospho-alpha-D-ribose 1-diphosphate + H2O (R01072, EC 2.4.2.14). Catalysed by amidophosphoribosyltransferase: CDA09_16395.
L-Leucine <=> 4-Methyl-2-oxopentanoate. L-Leucine + H2O + NAD+ <=> 4-Methyl-2-oxopentanoate + Ammonia + NADH + H+ (R01088, EC 1.4.1.9). Catalysed by leucine dehydrogenase: CDA09_17855.
L-Leucine <=> 4-Methyl-2-oxopentanoate. L-Leucine + 2-Oxoglutarate <=> 4-Methyl-2-oxopentanoate + L-Glutamate (R01090, EC 2.6.1.42). Catalysed by branched-chain amino acid aminotransferase: CDA09_05400.
Butanoyl-CoA <=> Crotonoyl-CoA. Butanoyl-CoA + FAD <=> FADH2 + Crotonoyl-CoA (R01175, EC 1.3.8.1, 1.3.8.7). Catalysed by butyryl-CoA dehydrogenase: CDA09_02270; acyl-CoA dehydrogenase: CDA09_04715, CDA09_08785, CDA09_13830, CDA09_13865, CDA09_16960, CDA09_17150, CDA09_17155, CDA09_21735, CDA09_22625.
beta-D-Glucose <=> beta-D-Glucose 6-phosphate. ATP + beta-D-Glucose <=> ADP + beta-D-Glucose 6-phosphate (R01600, EC 2.7.1.2). Catalysed by glucokinase: CDA09_08845.
Apo-[acyl-carrier protein] <=> Acyl-carrier protein. CoA + Apo-[acyl-carrier protein] <=> Adenosine 3',5'-bisphosphate + Acyl-carrier protein (R01625, EC 2.7.8.7). Catalysed by holo-[acyl-carrier protein] synthase: CDA09_15195.
alpha-D-Glucose <=> alpha-D-Glucose 6-phosphate. ATP + alpha-D-Glucose <=> ADP + alpha-D-Glucose 6-phosphate (R01786, EC 2.7.1.2). Catalysed by glucokinase: CDA09_08845.
(S)-3-Hydroxybutanoyl-CoA <=> Acetoacetyl-CoA. (S)-3-Hydroxybutanoyl-CoA + NAD+ <=> Acetoacetyl-CoA + NADH + H+ (R01975, EC 1.1.1.35). Catalysed by 3-hydroxyacyl-CoA dehydrogenase / enoyl-CoA hydratase / 3-hydroxybutyryl-CoA epimerase: CDA09_09520, CDA09_20530.
N-Acetylornithine <=> N-Acetyl-L-glutamate 5-semialdehyde. N-Acetylornithine + 2-Oxoglutarate <=> N-Acetyl-L-glutamate 5-semialdehyde + L-Glutamate (R02283, EC 2.6.1.11). Catalysed by acetylornithine/N-succinyldiaminopimelate aminotransferase: CDA09_06000.
(S)-3-Hydroxybutanoyl-CoA <=> Crotonoyl-CoA. (S)-3-Hydroxybutanoyl-CoA <=> Crotonoyl-CoA + H2O (R03026, EC 4.2.1.150, 4.2.1.17). Catalysed by enoyl-CoA hydratase: CDA09_04205, CDA09_09380, CDA09_11795; short-chain-enoyl-CoA hydratase: CDA09_13565, CDA09_22590; 3-hydroxyacyl-CoA dehydrogenase / enoyl-CoA hydratase / 3-hydroxybutyryl-CoA epimerase: CDA09_09520, CDA09_20530.
(S)-2-Methylbutanoyl-CoA <=> 2-Methylbut-2-enoyl-CoA. (S)-2-Methylbutanoyl-CoA + Acceptor <=> 2-Methylbut-2-enoyl-CoA + Reduced acceptor (R03172, EC 1.3.8.1, 1.3.8.7). Catalysed by butyryl-CoA dehydrogenase: CDA09_02270; acyl-CoA dehydrogenase: CDA09_04715, CDA09_08785, CDA09_13830, CDA09_13865, CDA09_16960, CDA09_17150, CDA09_17155, CDA09_21735, CDA09_22625.
Links (S)-2-Methylbutanoyl-CoA and CoA. (S)-2-Methylbutanoyl-CoA + Enzyme N6-(dihydrolipoyl)lysine <=> CoA + [Dihydrolipoyllysine-residue (2-methylpropanoyl)transferase] S-(2-methylbutanoyl)dihydrolipoyllysine (R03174, EC 2.3.1.168). Catalysed by 2-oxoisovalerate dehydrogenase E2 component (dihydrolipoyl transacylase): CDA09_11850.
(S,S)-Butane-2,3-diol <=> (S)-Acetoin. (S,S)-Butane-2,3-diol + NAD+ <=> (S)-Acetoin + NADH + H+ (R03707, EC 1.1.1.76). Catalysed by meso-butanediol dehydrogenase / (S,S)-butanediol dehydrogenase / diacetyl reductase: CDA09_09795.
5-Phosphoribosylamine <=> 5'-Phosphoribosylglycinamide. ATP + 5-Phosphoribosylamine + Glycine <=> ADP + Orthophosphate + 5'-Phosphoribosylglycinamide (R04144, EC 6.3.4.13). Catalysed by phosphoribosylamine---glycine ligase: CDA09_04995.
5'-Phosphoribosylglycinamide <=> 5'-Phosphoribosyl-N-formylglycinamide. 10-Formyltetrahydrofolate + 5'-Phosphoribosylglycinamide <=> Tetrahydrofolate + 5'-Phosphoribosyl-N-formylglycinamide (R04325, EC 2.1.2.2). Catalysed by phosphoribosylglycinamide formyltransferase 1: CDA09_17230.
5'-Phosphoribosyl-N-formylglycinamide <=> 2-(Formamido)-N1-(5'-phosphoribosyl)acetamidine. ATP + 5'-Phosphoribosyl-N-formylglycinamide + L-Glutamine + H2O <=> ADP + Orthophosphate + 2-(Formamido)-N1-(5'-phosphoribosyl)acetamidine + L-Glutamate (R04463, EC 6.3.5.3). Catalysed by phosphoribosylformylglycinamidine synthase: CDA09_12465.
2-(Formamido)-N1-(5'-phosphoribosyl)acetamidine <=> Aminoimidazole ribotide. ATP + 2-(Formamido)-N1-(5'-phosphoribosyl)acetamidine <=> ADP + Orthophosphate + Aminoimidazole ribotide (R04208, EC 6.3.3.1). Catalysed by phosphoribosylformylglycinamidine cyclo-ligase: CDA09_06230.
Aminoimidazole ribotide <=> 5-Carboxyamino-1-(5-phospho-D-ribosyl)imidazole. ATP + Aminoimidazole ribotide + HCO3- <=> ADP + Orthophosphate + 5-Carboxyamino-1-(5-phospho-D-ribosyl)imidazole (R07404, EC 6.3.4.18). Catalysed by 5-(carboxyamino)imidazole ribonucleotide synthase: CDA09_06955.
5-Carboxyamino-1-(5-phospho-D-ribosyl)imidazole <=> 1-(5-Phospho-D-ribosyl)-5-amino-4-imidazolecarboxylate (R07405, EC 5.4.99.18). Catalysed by 5-(carboxyamino)imidazole ribonucleotide mutase: purE (CDA09_06950).
1-(5-Phospho-D-ribosyl)-5-amino-4-imidazolecarboxylate <=> 1-(5'-Phosphoribosyl)-5-amino-4-(N-succinocarboxamide)-imidazole. ATP + 1-(5-Phospho-D-ribosyl)-5-amino-4-imidazolecarboxylate + L-Aspartate <=> ADP + Orthophosphate + 1-(5'-Phosphoribosyl)-5-amino-4-(N-succinocarboxamide)-imidazole (R04591, EC 6.3.2.6). Catalysed by phosphoribosylaminoimidazole-succinocarboxamide synthase: CDA09_05100.
1-(5'-Phosphoribosyl)-5-amino-4-(N-succinocarboxamide)-imidazole <=> 1-(5'-Phosphoribosyl)-5-amino-4-imidazolecarboxamide. 1-(5'-Phosphoribosyl)-5-amino-4-(N-succinocarboxamide)-imidazole <=> Fumarate + 1-(5'-Phosphoribosyl)-5-amino-4-imidazolecarboxamide (R04559, EC 4.3.2.2). Catalysed by adenylosuccinate lyase: CDA09_18115.
1-(5'-Phosphoribosyl)-5-amino-4-imidazolecarboxamide <=> 1-(5'-Phosphoribosyl)-5-formamido-4-imidazolecarboxamide. 10-Formyltetrahydrofolate + 1-(5'-Phosphoribosyl)-5-amino-4-imidazolecarboxamide <=> Tetrahydrofolate + 1-(5'-Phosphoribosyl)-5-formamido-4-imidazolecarboxamide (R04560, EC 2.1.2.3). Catalysed by phosphoribosylaminoimidazolecarboxamide formyltransferase / IMP cyclohydrolase: CDA09_05000.
(2S,3S)-3-Hydroxy-2-methylbutanoyl-CoA <=> 2-Methylacetoacetyl-CoA. (2S,3S)-3-Hydroxy-2-methylbutanoyl-CoA + NAD+ <=> 2-Methylacetoacetyl-CoA + NADH + H+ (R04203, EC 1.1.1.35). Catalysed by 3-hydroxyacyl-CoA dehydrogenase / enoyl-CoA hydratase / 3-hydroxybutyryl-CoA epimerase: CDA09_09520, CDA09_20530.
(2S,3S)-3-Hydroxy-2-methylbutanoyl-CoA <=> 2-Methylbut-2-enoyl-CoA. (2S,3S)-3-Hydroxy-2-methylbutanoyl-CoA <=> 2-Methylbut-2-enoyl-CoA + H2O (R04204, EC 4.2.1.17). Catalysed by enoyl-CoA hydratase: CDA09_04205, CDA09_09380, CDA09_11795; 3-hydroxyacyl-CoA dehydrogenase / enoyl-CoA hydratase / 3-hydroxybutyryl-CoA epimerase: CDA09_09520, CDA09_20530.
2-Octaprenyl-6-methoxy-1,4-benzoquinone <=> 2-Octaprenyl-3-methyl-6-methoxy-1,4-benzoquinone. 2-Octaprenyl-6-methoxy-1,4-benzoquinone + S-Adenosyl-L-methionine <=> 2-Octaprenyl-3-methyl-6-methoxy-1,4-benzoquinone + S-Adenosyl-L-homocysteine (R04990). Catalysed by demethylmenaquinone methyltransferase / 2-methoxy-6-polyprenyl-1,4-benzoquinol methylase: CDA09_00515.
Ethanol <=> Acetaldehyde. Ethanol + 2 Ferricytochrome c <=> 2 Ferrocytochrome c + Acetaldehyde + 2 H+ (R05198, EC 1.1.2.8). Catalysed by alcohol dehydrogenase (cytochrome c): CDA09_04765, CDA09_07845, CDA09_18620.
2-Octaprenyl-3-methyl-5-hydroxy-6-methoxy-1,4-benzoquinone <=> Ubiquinone-8. 2-Octaprenyl-3-methyl-5-hydroxy-6-methoxy-1,4-benzoquinone + S-Adenosyl-L-methionine <=> Ubiquinone-8 + S-Adenosyl-L-homocysteine (R05614, EC 2.1.1.64). Catalysed by 2-polyprenyl-6-hydroxyphenyl methylase / 3-demethylubiquinone-9 3-methyltransferase: CDA09_17595.
meso-2,3-Butanediol <=> (R)-Acetoin. meso-2,3-Butanediol + NAD+ <=> (R)-Acetoin + NADH + H+ (R10505, EC 1.1.1.-). Catalysed by meso-butanediol dehydrogenase / (S,S)-butanediol dehydrogenase / diacetyl reductase: CDA09_09795.
Dihydro-heme d1 <=> Heme d1. Dihydro-heme d1 + Acceptor <=> Heme d1 + Reduced acceptor (R12698). Catalysed by dihydro-heme d1 dehydrogenase: CDA09_17480.
UDP-glucose <=> D-Glucose 1-phosphate. UTP + D-Glucose 1-phosphate <=> Diphosphate + UDP-glucose (R00289, EC 2.7.7.9). Catalysed by UTP--glucose-1-phosphate uridylyltransferase: galU (CDA09_14890).
Sucrose <=> D-Fructose. Sucrose + H2O <=> D-Fructose + D-Glucose (R00801, EC 3.2.1.20). Catalysed by alpha-glucosidase: CDA09_20570.
(S)-3-Methyl-2-oxopentanoic acid + Enzyme N6-(lipoyl)lysine <=> [Dihydrolipoyllysine-residue (2-methylpropanoyl)transferase] S-(2-methylbutanoyl)dihydrolipoyllysine + CO2 (R04225, EC 1.2.4.4). Catalysed by 2-oxoisovalerate dehydrogenase E1 component subunit alpha: pdhA (CDA09_11860); 2-oxoisovalerate dehydrogenase E1 component subunit beta: CDA09_11855.
Prephytoene diphosphate <=> all-trans-Phytoene + Diphosphate (R07270, EC 2.5.1.32). Catalysed by 15-cis-phytoene synthase: hpnD.
Enzyme N6-(dihydrolipoyl)lysine + NAD+ <=> Enzyme N6-(lipoyl)lysine + NADH + H+ (R07618, EC 1.8.1.4). Catalysed by dihydrolipoyl dehydrogenase: lpdA.

[Other genes on the map]
CDA09_15300: phosphate acyltransferase [K03621; EC 2.3.1.274]
CDA09_02010: sterol-binding protein [K24843]

[Modules complete in this genome]
Valine/isoleucine biosynthesis, pyruvate => valine / 2-oxobutanoate => isoleucine (M00019)
Cysteine biosynthesis, serine => cysteine (M00021)
Shikimate pathway, phosphoenolpyruvate + erythrose-4P => chorismate (M00022)
Tryptophan biosynthesis, chorismate => tryptophan (M00023)
Phenylalanine biosynthesis, chorismate => phenylpyruvate => phenylalanine (M00024)
Histidine biosynthesis, PRPP => histidine (M00026)
Glyoxylate cycle (M00012)
Ubiquinone biosynthesis, prokaryotes, chorismate (+ polyprenyl-PP) => ubiquinol (M00117)
Threonine biosynthesis, aspartate => homoserine => threonine (M00018)
Heme biosynthesis, plants and bacteria, glutamate => heme (M00121)
Leucine biosynthesis, 2-oxoisovalerate => 2-oxoisocaproate (M00432)
dTDP-L-Rha biosynthesis, Glc-1P => dTDP-L-Rha (M00793)
Ubiquinone biosynthesis, O2-independent, prokaryotes, chorismate (+ polyprenyl-PP) => ubiquinol (M00989)
